One subsystem of AGORA2 Acinetobacter pittii TG6411, a genome-scale metabolic model of Acinetobacter pittii TG6411, version 2.01: 192 reactions and 70 genes (part 1 of 2).

1. 2-Acyl-1-(1-alkenyl)-sn-glycero-3-phosphate hydrolase
   2-Acyl-1-(1-Alkenyl)-Sn-Glycero-3-Phosphate + H2O <=> 1-Alkenyl-2-acylglycerol + 2 H+ + phosphate  (cytosol)
   Genes: WP_017399790.1

2. CDPcholine:1-alkenyl-2-acylglycerol cholinephosphotransferase
   1-Alkenyl-2-acylglycerol + CDPcholine <=> Choline plasmalogen + CMP + H+  (cytosol)
   Genes: WP_017399537.1

3. Alkyl Acylglycerol Phosphoethanolamine Transferase
   1-alkyl 2-acylglycerol + CDP-ethanolamine(1-) + H+ => 1-alkyl 2-acylglycerol 3-phosphoethanolamine + CMP + H2O  (cytosol)
   Genes: WP_002116751.1 or B801_RS0118790

4. Acetyl-CoA:1-alkyl-sn-glycero-3-phosphate 2-O-acetyltransferase
   1-alkyl-sn-glycerol 3-phosphate(1-) + Acetyl-CoA + H+ <=> 2-Acetyl-1-alkyl-sn-glycero-3-phosphate + CoA  (cytosol)
   Genes: WP_002116871.1 or B801_RS0118460 or WP_017400410.1 or B801_RS0117790

5. 14-methyl-hexa-decanoyl-ACP[acyl-carrier-protein] transferase, EC 2.3.1.180
   14-methyl-hexa-decanoyl-ACP + CoA <=> acyl carrier protein + fa12coa,Anteiso-C17:0 CoA Anteisoheptadecanoyl-CoA  (cytosol)
   Genes: B801_RS0112250 or WP_017399798.1 or B801_RS0106095

6. 2-methylbutanoyl-CoA[acyl-carrier-protein] transferase, EC 2.3.1.180
   2-methylbutanoyl-CoA(4-) + acyl carrier protein <=> 2-methylbutanoyl-ACP,2-methylbutyryl-ACP + CoA  (cytosol)
   Genes: WP_017399798.1 or B801_RS0106095 or B801_RS0112250

7. 12-methyl-tetra-decanoyl-ACP[acyl-carrier-protein] transferase, EC 2.3.1.180
   12-methyl-tetra-decanoyl-ACP + CoA <=> acyl carrier protein + fa4coa,Anteiso-C15:0 CoA Anteisopentadecanoyl-CoA  (cytosol)
   Genes: B801_RS0112250 or WP_017399798.1 or B801_RS0106095

8. 2-methylpropionyl-CoA[acyl-carrier-protein] transferase, EC 2.3.1.180
   acyl carrier protein + isobutyryl-CoA(4-) <=> 2-methylpropionyl-ACP,isobutyryl-ACP + CoA  (cytosol)
   Genes: B801_RS0112250 or B801_RS0106095 or WP_017399798.1

9. 14-methyl-pentadecanoyl-ACP[acyl-carrier-protein] transferase, EC 2.3.1.180
   14-methyl-pentadecanoyl-ACP + CoA <=> acyl carrier protein + fa6coa,Iso-C16:0 CoA Isohexadecanoyl-CoA  (cytosol)
   Genes: B801_RS0112250 or B801_RS0106095 or WP_017399798.1

10. 15-methyl-hexa-decanoyl-ACP[acyl-carrier-protein] transferase, EC 2.3.1.180
   15-methyl-hexa-decanoyl-ACP + CoA <=> acyl carrier protein + fa11coa, Iso-C17:0 CoA Isoheptadecanoyl-CoA  (cytosol)
   Genes: B801_RS0112250 or B801_RS0106095 or WP_017399798.1

11. 13-methyl-tetra-decanoyl-ACP[acyl-carrier-protein] transferase, EC 2.3.1.180
   13-methyl-tetra-decanoyl-ACP + CoA <=> acyl carrier protein + fa3coa,Iso-C15:0 CoA Isopentadecanoyl-CoA  (cytosol)
   Genes: B801_RS0112250 or WP_017399798.1 or B801_RS0106095

12. 12-methyl-tridecanoyl-ACP[acyl-carrier-protein] transferase, EC 2.3.1.180
   12-methyl-tridecanoyl-ACP + CoA <=> acyl carrier protein + fa1coa,Iso-C14:0 CoA Isotetradecanoyl-CoA  (cytosol)
   Genes: WP_017399798.1 or B801_RS0106095 or B801_RS0112250

13. 3-methylbutanoyl-CoA[acyl-carrier-protein] transferase, EC 2.3.1.180
   acyl carrier protein + Isovaleryl-CoA <=> 3-methylbutanoyl-ACP,isovaleryl-ACP + CoA  (cytosol)
   Genes: B801_RS0112250 or WP_017399798.1 or B801_RS0106095

14. hexadecanoyl-ACP[acyl-carrier-protein] transferase, EC 2.3.1.180
   CoA + Palmitoyl-ACP (n-C16:0ACP) <=> acyl carrier protein + Palmitoyl-CoA (n-C16:0CoA)  (cytosol)
   Genes: WP_017399798.1 or B801_RS0106095 or B801_RS0112250

15. stearyl-ACP[acyl-carrier-protein] transferase, EC 2.3.1.180
   CoA + Octadecanoyl-ACP (n-C18:0ACP) <=> acyl carrier protein + Stearoyl-CoA (n-C18:0CoA)  (cytosol)
   Genes: B801_RS0112250 or WP_017399798.1 or B801_RS0106095

16. tetradecanoyl-ACP[acyl-carrier-protein] transferase, EC 2.3.1.180
   CoA + Myristoyl-ACP (n-C14:0ACP) <=> acyl carrier protein + Tetradecanoyl-CoA (n-C14:0CoA)  (cytosol)
   Genes: WP_017399798.1 or B801_RS0106095 or B801_RS0112250

17. myristoyl-1-acylglycerol-3-phosphate O-acyltransferase, EC 2.3.1.51
   1-tetradecanoyl-sn-glycerol 3-phosphate + Tetradecanoyl-CoA (n-C14:0CoA) => CoA + 1,2-ditetradecanoyl-sn-glycerol 3-phosphate  (cytosol)
   Genes: B801_RS0102570 or B801_RS0115830

18. CDP-diacylglycerol synthetase (n-C14:0), EC 2.7.7.41
   CTP + H+ + 1,2-ditetradecanoyl-sn-glycerol 3-phosphate => CDP-1,2-ditetradecanoylglycerol + Diphosphate  (cytosol)
   Genes: WP_017385994.1 or B801_RS0105105

19. Phosphatidylglycerol synthase (n-C14:0), EC 2.7.8.5
   CDP-1,2-ditetradecanoylglycerol + Glycerol 3-phosphate => CMP + H+ + Phosphatidylglycerophosphate (ditetradecanoyl, n-C14:0)  (cytosol)
   Genes: B801_RS0102785 or WP_002114808.1

20. phosphatidylglycerol phosphate phosphatase (n-C14:0), EC 3.1.3.27
   H2O + Phosphatidylglycerophosphate (ditetradecanoyl, n-C14:0) => Phosphatidylglycerol (ditetradecanoyl, n-C14:0) + phosphate  (cytosol)
   Genes: WP_017398990.1 or B801_RS0105405

21. myristoyl-cardiolipin synthase, EC 2.7.8.-
   2 Phosphatidylglycerol (ditetradecanoyl, n-C14:0) <=> cardiolipin (tetratetradecanoyl, n-C14:0) + Glycerol  (cytosol)
   Genes: B801_RS0102575 or B801_RS0104275

22. palmitoyl-cardiolipin synthase, EC 2.7.8.-
   2 Phosphatidylglycerol (dihexadecanoyl, n-C16:0) <=> cardiolipin (tetrahexadecanoyl, n-C16:0) + Glycerol  (cytosol)
   Genes: B801_RS0104275 or B801_RS0102575

23. stearoyl-cardiolipin synthase, EC 2.7.8.-
   2 Phosphatidylglycerol (dioctadecanoyl, n-C18:0) <=> cardiolipin (tetraoctadecanoyl, n-C18:0) + Glycerol  (cytosol)
   Genes: B801_RS0102575 or B801_RS0104275

24. anteisopentadecanoyl-cardiolipin synthase, EC 2.7.8.-
   2 Phosphatidylglycerol (12-methyl-tetradecanoyl, anteiso-C15) <=> cardiolipin (12-methyl-tetradecanoyl, anteiso-C15) + Glycerol  (cytosol)
   Genes: B801_RS0104275 or B801_RS0102575

25. anteisoheptadecanoyl-cardiolipin synthase, EC 2.7.8.-
   2 Phosphatidylglycerol (14-methyl-hexadecanoyl, anteiso-C17) <=> cardiolipin (14-methyl-hexadecanoyl, anteiso-C17) + Glycerol  (cytosol)
   Genes: B801_RS0104275 or B801_RS0102575

26. isotetradecanoyl-cardiolipin synthase, EC 2.7.8.-
   2 Phosphatidylglycerol (12-methyltridecanoyl, iso-C14) <=> cardiolipin (12-methyl-tridecanoyl, iso-C14) + Glycerol  (cytosol)
   Genes: B801_RS0102575 or B801_RS0104275

27. isopentadecanoyl-cardiolipin synthase, EC 2.7.8.-
   2 Phosphatidylglycerol (13-methyltetradecanoyl, iso-C15) <=> cardiolipin (13-methyl-tetradecanoyl, iso-C15) + Glycerol  (cytosol)
   Genes: B801_RS0102575 or B801_RS0104275

28. isohexadecanoyl-cardiolipin synthase, EC 2.7.8.-
   2 Phosphatidylglycerol (14-methylpentadecanoyl, iso-C16) <=> cardiolipin (14-methyl-pentadecanoyl, iso-C16) + Glycerol  (cytosol)
   Genes: B801_RS0102575 or B801_RS0104275

29. isoheptadecanoyl-cardiolipin synthase, EC 2.7.8.-
   2 Phosphatidylglycerol (15-methyl-hexadecanoyl, iso-C17) <=> cardiolipin (15-methyl-hexadecanoyl, iso-C17) + Glycerol  (cytosol)
   Genes: B801_RS0102575 or B801_RS0104275

30. Glycerol Kinase, EC 2.7.1.30
   ATP + Glycerol => ADP + Glycerol 3-phosphate + H+  (cytosol)
   Genes: WP_017399637.1 or B801_RS0110670

31. glycerol-3-phosphate acyltransferase (C12:0), EC 2.3.1.15
   Dodecanoyl-ACP (n-C12:0ACP) + Glycerol 3-phosphate => 1-acyl-sn-glycerol 3-phosphate(2-) + acyl carrier protein  (cytosol)
   Genes: B801_RS0118235

32. 1-tetradecanoyl-sn-glycerol 3-phosphate O-acyltransferase (n-C12:0), EC 2.3.1.51
   1-acyl-sn-glycerol 3-phosphate(2-) + Dodecanoyl-ACP (n-C12:0ACP) => acyl carrier protein + 1,2-didodecanoyl-sn-glycerol 3-phosphate  (cytosol)
   Genes: B801_RS0115830 or B801_RS0102570

33. CDP-diacylglycerol synthetase (n-C12:0), EC 2.7.7.41
   CTP + H+ + 1,2-didodecanoyl-sn-glycerol 3-phosphate => CDP-1,2-didodecanoylglycerol + Diphosphate  (cytosol)
   Genes: WP_017385994.1 or B801_RS0105105

34. Phosphatidylglycerol synthase (n-C12:0), EC 2.7.8.5
   CDP-1,2-didodecanoylglycerol + Glycerol 3-phosphate => CMP + H+ + Phosphatidylglycerophosphate (didodecanoyl, n-C12:0)  (cytosol)
   Genes: WP_002114808.1 or B801_RS0102785

35. phosphatidylglycerol phosphate phosphatase (n-C14:0), EC 3.1.3.27
   H2O + Phosphatidylglycerophosphate (didodecanoyl, n-C12:0) => Phosphatidylglycerol (didodecanoyl, n-C12:0) + phosphate  (cytosol)
   Genes: WP_017398990.1 or B801_RS0105405

36. Phosphatidylserine syntase (n-C12:0), EC 2.7.8.8
   CDP-1,2-didodecanoylglycerol + L-serine => CMP + H+ + phosphatidylserine (didodecanoyl, n-C12:0)  (cytosol)
   Genes: B801_RS0117855 or WP_002119541.1

37. Phosphatidylserine decarboxylase (n-C12:0), EC 4.1.1.65
   H+ + phosphatidylserine (didodecanoyl, n-C12:0) => CO2 + phosphatidylethanolamine (didodecanoyl, n-C12:0)  (cytosol)
   Genes: WP_017398996.1 or B801_RS0105470

38. Lysophospholipase L1 (2-acylglycerophosphotidate, n-C12:0), EC 3.1.1.5
   1-acyl-sn-glycerol 3-phosphate(2-) + H2O => laurate + Glycerol 3-phosphate + H+  (cytosol)
   Genes: B801_RS0101580 or B801_RS0104790 or WP_002115207.1 or B801_RS0100250 or B801_RS0101785

39. glycerol-3-phosphate acyltransferase (C14:0), EC 2.3.1.15
   Glycerol 3-phosphate + Myristoyl-ACP (n-C14:0ACP) => 1-tetradecanoyl-sn-glycerol 3-phosphate + acyl carrier protein  (cytosol)
   Genes: B801_RS0118235

40. 1-tetradecanoyl-sn-glycerol 3-phosphate O-acyltransferase (n-C14:0), EC 2.3.1.51
   1-tetradecanoyl-sn-glycerol 3-phosphate + Myristoyl-ACP (n-C14:0ACP) => acyl carrier protein + 1,2-ditetradecanoyl-sn-glycerol 3-phosphate  (cytosol)
   Genes: B801_RS0115830 or B801_RS0102570

41. Lysophospholipase L1 (2-acylglycerophosphotidate, n-C14:0), EC 3.1.1.5
   1-tetradecanoyl-sn-glycerol 3-phosphate + H2O => Glycerol 3-phosphate + H+ + tetradecanoate (n-C14:0)  (cytosol)
   Genes: B801_RS0101785 or B801_RS0100250 or WP_002115207.1 or B801_RS0104790 or B801_RS0101580

42. glycerol-3-phosphate acyltransferase (C14:1), EC 2.3.1.15
   Glycerol 3-phosphate + cis-tetradec-7-enoyl-[acyl-carrier protein] (n-C14:1) => 1-tetradec-7-enoyl-sn-glycerol 3-phosphate + acyl carrier protein  (cytosol)
   Genes: B801_RS0118235

43. 1-tetradec-7-enoyl-sn-glycerol 3-phosphate O-acyltransferase (n-C14:1), EC 2.3.1.51
   1-tetradec-7-enoyl-sn-glycerol 3-phosphate + cis-tetradec-7-enoyl-[acyl-carrier protein] (n-C14:1) => acyl carrier protein + 1,2-ditetradec-7-enoyl-sn-glycerol 3-phosphate  (cytosol)
   Genes: B801_RS0102570 or B801_RS0115830

44. CDP-diacylglycerol synthetase (n-C14:1), EC 2.7.7.41
   CTP + H+ + 1,2-ditetradec-7-enoyl-sn-glycerol 3-phosphate => CDP-1,2-ditetradec-7-enoylglycerol + Diphosphate  (cytosol)
   Genes: B801_RS0105105 or WP_017385994.1

45. Phosphatidylglycerol synthase (n-C14:1), EC 2.7.8.5
   CDP-1,2-ditetradec-7-enoylglycerol + Glycerol 3-phosphate => CMP + H+ + Phosphatidylglycerophosphate (ditetradec-7-enoyl, n-C14:1)  (cytosol)
   Genes: B801_RS0102785 or WP_002114808.1

46. phosphatidylglycerol phosphate phosphatase (n-C14:1), EC 3.1.3.27
   H2O + Phosphatidylglycerophosphate (ditetradec-7-enoyl, n-C14:1) => Phosphatidylglycerol (ditetradec-7-enoyl, n-C14:1) + phosphate  (cytosol)
   Genes: B801_RS0105405 or WP_017398990.1

47. Phosphatidylserine syntase (n-C14:1), EC 2.7.8.8
   CDP-1,2-ditetradec-7-enoylglycerol + L-serine => CMP + H+ + phosphatidylserine (ditetradec-7-enoyl, n-C14:1)  (cytosol)
   Genes: WP_002119541.1 or B801_RS0117855

48. Phosphatidylserine decarboxylase (n-C14:1), EC 4.1.1.65
   H+ + phosphatidylserine (ditetradec-7-enoyl, n-C14:1) => CO2 + phosphatidylethanolamine (ditetradec-7-enoyl, n-C14:1)  (cytosol)
   Genes: B801_RS0105470 or WP_017398996.1

49. Lysophospholipase L1 (2-acylglycerophosphotidate, n-C14:1), EC 3.1.1.5
   1-tetradec-7-enoyl-sn-glycerol 3-phosphate + H2O => Glycerol 3-phosphate + H+ + tetradecenoate (n-C14:1)  (cytosol)
   Genes: B801_RS0101580 or B801_RS0104790 or B801_RS0100250 or WP_002115207.1 or B801_RS0101785

50. glycerol-3-phosphate acyltransferase (C16:0), EC 2.3.1.15
   Glycerol 3-phosphate + Palmitoyl-ACP (n-C16:0ACP) => 1-hexadecanoyl-sn-glycerol 3-phosphate + acyl carrier protein  (cytosol)
   Genes: B801_RS0118235

51. palmitoyl-1-acylglycerol-3-phosphate O-acyltransferase, EC 2.3.1.51
   1-hexadecanoyl-sn-glycerol 3-phosphate + Palmitoyl-CoA (n-C16:0CoA) => CoA + 1,2-dihexadecanoyl-sn-glycerol 3-phosphate  (cytosol)
   Genes: B801_RS0102570 or B801_RS0115830

52. CDP-diacylglycerol synthetase (n-C16:0), EC 2.7.7.41
   CTP + H+ + 1,2-dihexadecanoyl-sn-glycerol 3-phosphate => CDP-1,2-dihexadecanoylglycerol + Diphosphate  (cytosol)
   Genes: WP_017385994.1 or B801_RS0105105

53. Phosphatidylglycerol synthase (n-C16:0), EC 2.7.8.5
   CDP-1,2-dihexadecanoylglycerol + Glycerol 3-phosphate => CMP + H+ + Phosphatidylglycerophosphate (dihexadecanoyl, n-C16:0)  (cytosol)
   Genes: B801_RS0102785 or WP_002114808.1

54. phosphatidylglycerol phosphate phosphatase (n-C16:0), EC 3.1.3.27
   H2O + Phosphatidylglycerophosphate (dihexadecanoyl, n-C16:0) => Phosphatidylglycerol (dihexadecanoyl, n-C16:0) + phosphate  (cytosol)
   Genes: B801_RS0105405 or WP_017398990.1

55. Phosphatidylserine syntase (n-C16:0), EC 2.7.8.8
   CDP-1,2-dihexadecanoylglycerol + L-serine => CMP + H+ + phosphatidylserine (dihexadecanoyl, n-C16:0)  (cytosol)
   Genes: B801_RS0117855 or WP_002119541.1

56. Phosphatidylserine decarboxylase (n-C16:0), EC 4.1.1.65
   H+ + phosphatidylserine (dihexadecanoyl, n-C16:0) => CO2 + phosphatidylethanolamine (dihexadecanoyl, n-C16:0)  (cytosol)
   Genes: WP_017398996.1 or B801_RS0105470

57. 1-hexadecanoyl-sn-glycerol 3-phosphate O-acyltransferase (n-C16:0), EC 2.3.1.51
   1-hexadecanoyl-sn-glycerol 3-phosphate + Palmitoyl-ACP (n-C16:0ACP) => acyl carrier protein + 1,2-dihexadecanoyl-sn-glycerol 3-phosphate  (cytosol)
   Genes: B801_RS0115830 or B801_RS0102570

58. Lysophospholipase L1 (2-acylglycerophosphotidate, n-C16:0), EC 3.1.1.5
   1-hexadecanoyl-sn-glycerol 3-phosphate + H2O => Glycerol 3-phosphate + H+ + Hexadecanoate (n-C16:0)  (cytosol)
   Genes: WP_002115207.1 or B801_RS0100250 or B801_RS0101785 or B801_RS0101580 or B801_RS0104790

59. glycerol-3-phosphate acyltransferase (C16:1), EC 2.3.1.15
   Glycerol 3-phosphate + cis-hexadec-9-enoyl-[acyl-carrier protein] (n-C16:1) => 1-hexadec-9-enoyl-sn-glycerol 3-phosphate + acyl carrier protein  (cytosol)
   Genes: B801_RS0118235

60. 1-hexadec-7-enoyl-sn-glycerol 3-phosphate O-acyltransferase (n-C16:1), EC 2.3.1.51
   1-hexadec-9-enoyl-sn-glycerol 3-phosphate + cis-hexadec-9-enoyl-[acyl-carrier protein] (n-C16:1) => acyl carrier protein + 1,2-dihexadec-9-enoyl-sn-glycerol 3-phosphate  (cytosol)
   Genes: B801_RS0115830 or B801_RS0102570

61. CDP-diacylglycerol synthetase (n-C16:1), EC 2.7.7.41
   CTP + H+ + 1,2-dihexadec-9-enoyl-sn-glycerol 3-phosphate => CDP-1,2-dihexadec-9-enoylglycerol + Diphosphate  (cytosol)
   Genes: B801_RS0105105 or WP_017385994.1

62. Phosphatidylglycerol synthase (n-C16:1), EC 2.7.8.5
   CDP-1,2-dihexadec-9-enoylglycerol + Glycerol 3-phosphate => CMP + H+ + Phosphatidylglycerophosphate (dihexadec-9-enoyl, n-C16:1)  (cytosol)
   Genes: B801_RS0102785 or WP_002114808.1

63. phosphatidylglycerol phosphate phosphatase (n-C16:1), EC 3.1.3.27
   H2O + Phosphatidylglycerophosphate (dihexadec-9-enoyl, n-C16:1) => Phosphatidylglycerol (dihexadec-9-enoyl, n-C16:1) + phosphate  (cytosol)
   Genes: WP_017398990.1 or B801_RS0105405

64. Phosphatidylserine syntase (n-C16:1), EC 2.7.8.8
   CDP-1,2-dihexadec-9-enoylglycerol + L-serine => CMP + H+ + phosphatidylserine (dihexadec-9-enoyl, n-C16:1)  (cytosol)
   Genes: B801_RS0117855 or WP_002119541.1

65. Phosphatidylserine decarboxylase (n-C16:1), EC 4.1.1.65
   H+ + phosphatidylserine (dihexadec-9-enoyl, n-C16:1) => CO2 + phosphatidylethanolamine (dihexadec-9enoyl, n-C16:1)  (cytosol)
   Genes: WP_017398996.1 or B801_RS0105470

66. Lysophospholipase L1 (2-acylglycerophosphotidate, n-C16:1), EC 3.1.1.5
   1-hexadec-9-enoyl-sn-glycerol 3-phosphate + H2O => Glycerol 3-phosphate + H+ + Hexadecenoate (n-C16:1)  (cytosol)
   Genes: B801_RS0101785 or WP_002115207.1 or B801_RS0100250 or B801_RS0101580 or B801_RS0104790

67. glycerol-3-phosphate acyltransferase (C18:0), EC 2.3.1.15
   Glycerol 3-phosphate + Octadecanoyl-ACP (n-C18:0ACP) => 1-octadecanoyl-sn-glycerol 3-phosphate + acyl carrier protein  (cytosol)
   Genes: B801_RS0118235

68. stearoyl-1-acylglycerol-3-phosphate O-acyltransferase, EC 2.3.1.51
   1-octadecanoyl-sn-glycerol 3-phosphate + Stearoyl-CoA (n-C18:0CoA) => CoA + 1,2-dioctadecanoyl-sn-glycerol 3-phosphate  (cytosol)
   Genes: B801_RS0115830 or B801_RS0102570

69. CDP-diacylglycerol synthetase (n-C18:0), EC 2.7.7.41
   CTP + H+ + 1,2-dioctadecanoyl-sn-glycerol 3-phosphate => CDP-1,2-dioctadecanoylglycerol + Diphosphate  (cytosol)
   Genes: WP_017385994.1 or B801_RS0105105

70. Phosphatidylglycerol synthase (n-C18:0), EC 2.7.8.5
   CDP-1,2-dioctadecanoylglycerol + Glycerol 3-phosphate => CMP + H+ + Phosphatidylglycerophosphate (dioctadecanoyl, n-C18:0)  (cytosol)
   Genes: B801_RS0102785 or WP_002114808.1

71. phosphatidylglycerol phosphate phosphatase (n-C18:0), EC 3.1.3.27
   H2O + Phosphatidylglycerophosphate (dioctadecanoyl, n-C18:0) => Phosphatidylglycerol (dioctadecanoyl, n-C18:0) + phosphate  (cytosol)
   Genes: B801_RS0105405 or WP_017398990.1

72. Phosphatidylserine syntase (n-C18:0), EC 2.7.8.8
   CDP-1,2-dioctadecanoylglycerol + L-serine => CMP + H+ + phosphatidylserine (dioctadecanoyl, n-C18:0)  (cytosol)
   Genes: B801_RS0117855 or WP_002119541.1

73. Phosphatidylserine decarboxylase (n-C18:0), EC 4.1.1.65
   H+ + phosphatidylserine (dioctadecanoyl, n-C18:0) => CO2 + phosphatidylethanolamine (dioctadecanoyl, n-C18:0)  (cytosol)
   Genes: WP_017398996.1 or B801_RS0105470

74. 1-octadecanoyl-sn-glycerol 3-phosphate O-acyltransferase (n-C18:0), EC 2.3.1.51
   1-octadecanoyl-sn-glycerol 3-phosphate + Octadecanoyl-ACP (n-C18:0ACP) => acyl carrier protein + 1,2-dioctadecanoyl-sn-glycerol 3-phosphate  (cytosol)
   Genes: B801_RS0115830 or B801_RS0102570

75. Lysophospholipase L1 (2-acylglycerophosphotidate, n-C18:0), EC 3.1.1.5
   1-octadecanoyl-sn-glycerol 3-phosphate + H2O => Glycerol 3-phosphate + H+ + octadecanoate (n-C18:0)  (cytosol)
   Genes: WP_002115207.1 or B801_RS0100250 or B801_RS0101785 or B801_RS0101580 or B801_RS0104790

76. glycerol-3-phosphate acyltransferase (C18:1), EC 2.3.1.15
   Glycerol 3-phosphate + cis-octadec-11-enoyl-[acyl-carrier protein] (n-C18:1) => 1-octadec-11-enoyl-sn-glycerol 3-phosphate + acyl carrier protein  (cytosol)
   Genes: B801_RS0118235

77. 1-octadec-7-enoyl-sn-glycerol 3-phosphate O-acyltransferase (n-C18:1), EC 2.3.1.51
   1-octadec-11-enoyl-sn-glycerol 3-phosphate + cis-octadec-11-enoyl-[acyl-carrier protein] (n-C18:1) => acyl carrier protein + 1,2-dioctadec-11-enoyl-sn-glycerol 3-phosphate  (cytosol)
   Genes: B801_RS0102570 or B801_RS0115830

78. CDP-diacylglycerol synthetase (n-C18:1), EC 2.7.7.41
   CTP + H+ + 1,2-dioctadec-11-enoyl-sn-glycerol 3-phosphate => CDP-1,2-dioctadec-11-enoylglycerol + Diphosphate  (cytosol)
   Genes: WP_017385994.1 or B801_RS0105105

79. Phosphatidylglycerol synthase (n-C18:1), EC 2.7.8.5
   CDP-1,2-dioctadec-11-enoylglycerol + Glycerol 3-phosphate => CMP + H+ + Phosphatidylglycerophosphate (dioctadec-11-enoyl, n-C18:1)  (cytosol)
   Genes: B801_RS0102785 or WP_002114808.1

80. phosphatidylglycerol phosphate phosphatase (n-C18:1), EC 3.1.3.27
   H2O + Phosphatidylglycerophosphate (dioctadec-11-enoyl, n-C18:1) => Phosphatidylglycerol (dioctadec-11-enoyl, n-C18:1) + phosphate  (cytosol)
   Genes: WP_017398990.1 or B801_RS0105405

81. Phosphatidylserine syntase (n-C18:1), EC 2.7.8.8
   CDP-1,2-dioctadec-11-enoylglycerol + L-serine => CMP + H+ + phosphatidylserine (dioctadec-11-enoyl, n-C18:1)  (cytosol)
   Genes: WP_002119541.1 or B801_RS0117855

82. Phosphatidylserine decarboxylase (n-C18:1), EC 4.1.1.65
   H+ + phosphatidylserine (dioctadec-11-enoyl, n-C18:1) => CO2 + phosphatidylethanolamine (dioctadec-11-enoyl, n-C18:1)  (cytosol)
   Genes: B801_RS0105470 or WP_017398996.1

83. Lysophospholipase L1 (2-acylglycerophosphotidate, n-C18:1), EC 3.1.1.5
   1-octadec-11-enoyl-sn-glycerol 3-phosphate + H2O => Glycerol 3-phosphate + H+ + octadecenoate (n-C18:1)  (cytosol)
   Genes: WP_002115207.1 or B801_RS0100250 or B801_RS0101785 or B801_RS0104790 or B801_RS0101580

84. anteisopentadecanoyl-glycerol-3-phosphate O-acyltransferase, EC 2.3.1.15
   fa4coa,Anteiso-C15:0 CoA Anteisopentadecanoyl-CoA + Glycerol 3-phosphate + H+ => 1-anteisopentadecanoyl-sn-glycerol 3-phosphate (12-methyl-tetradecanoyl, anteiso-C15) + CoA  (cytosol)
   Genes: B801_RS0118235

85. anteisopentadecanoyl-1-acylglycerol-3-phosphate O-acyltransferase, EC 2.3.1.51
   1-anteisopentadecanoyl-sn-glycerol 3-phosphate (12-methyl-tetradecanoyl, anteiso-C15) + fa4coa,Anteiso-C15:0 CoA Anteisopentadecanoyl-CoA => CoA + H+ + 1,2-dianteisopentadecanoyl-sn-glycerol 3-phosphate (12-methyl-tetradecanoyl, anteiso-C15)  (cytosol)
   Genes: B801_RS0115830 or B801_RS0102570

86. anteisopentadecanoyl-phosphatidate cytidylyltransferase, EC 2.7.7.41
   CTP + H+ + 1,2-dianteisopentadecanoyl-sn-glycerol 3-phosphate (12-methyl-tetradecanoyl, anteiso-C15) => CDP-1,2-dianteisopentadecanoylglycerol (12-methyl-tetradecanoyl, anteiso-C15) + Diphosphate  (cytosol)
   Genes: B801_RS0105105 or WP_017385994.1

87. anteisopentadecanoyl-CDPdiacylglycerolsn-glycerol-3-phosphate 3-phosphatidyltransferase, EC 2.7.8.5
   CDP-1,2-dianteisopentadecanoylglycerol (12-methyl-tetradecanoyl, anteiso-C15) + Glycerol 3-phosphate => CMP + H+ + Phosphatidylglycerophosphate (12-methyl-tetradecanoyl, anteiso-C15)  (cytosol)
   Genes: WP_002114808.1 or B801_RS0102785

88. anteisopentadecanoyl-Phosphatidylglycerophosphate phosphohydrolase, EC 3.1.3.27
   H2O + Phosphatidylglycerophosphate (12-methyl-tetradecanoyl, anteiso-C15) => Phosphatidylglycerol (12-methyl-tetradecanoyl, anteiso-C15) + phosphate  (cytosol)
   Genes: B801_RS0105405 or WP_017398990.1

89. anteisopentadecanoyl-CDPdiacylglycerol-serine O-phosphatidyltransferase, EC 2.7.8.8
   CDP-1,2-dianteisopentadecanoylglycerol (12-methyl-tetradecanoyl, anteiso-C15) + L-serine => CMP + H+ + Phosphatidylserine (12-methyl-tetradecanoyl, anteiso-C15)  (cytosol)
   Genes: WP_002119541.1 or B801_RS0117855

90. anteisopentadecanoyl-phosphatidylserine decarboxylase, EC 4.1.1.65
   H+ + Phosphatidylserine (12-methyl-tetradecanoyl, anteiso-C15) => CO2 + Phosphatidylethanolamine (12-methyl-tetradecanoyl, anteiso-C15)  (cytosol)
   Genes: WP_017398996.1 or B801_RS0105470

91. anteisoheptadecanoyl-glycerol-3-phosphate O-acyltransferase, EC 2.3.1.15
   fa12coa,Anteiso-C17:0 CoA Anteisoheptadecanoyl-CoA + Glycerol 3-phosphate => 1-anteisoheptadecanoyl-sn-glycerol 3-phosphate (14-methyl-hexadecanoyl, anteiso-C17) + CoA  (cytosol)
   Genes: B801_RS0118235

92. anteisoheptadecanoyl-1-acylglycerol-3-phosphate O-acyltransferase, EC 2.3.1.51
   1-anteisoheptadecanoyl-sn-glycerol 3-phosphate (14-methyl-hexadecanoyl, anteiso-C17) + fa12coa,Anteiso-C17:0 CoA Anteisoheptadecanoyl-CoA => CoA + 1,2-dianteisoheptadecanoyl-sn-glycerol 3-phosphate (14-methyl-hexadecanoyl, anteiso-C17)  (cytosol)
   Genes: B801_RS0115830 or B801_RS0102570

93. anteisoheptadecanoyl-phosphatidate cytidylyltransferase, EC 2.7.7.41
   CTP + H+ + 1,2-dianteisoheptadecanoyl-sn-glycerol 3-phosphate (14-methyl-hexadecanoyl, anteiso-C17) => CDP-1,2-dianteisoheptadecanoylglycerol (14-methyl-hexadecanoyl, anteiso-C17) + Diphosphate  (cytosol)
   Genes: WP_017385994.1 or B801_RS0105105

94. anteisoheptadecanoyl-CDPdiacylglycerolsn-glycerol-3-phosphate 3-phosphatidyltransferase, EC 2.7.8.5
   CDP-1,2-dianteisoheptadecanoylglycerol (14-methyl-hexadecanoyl, anteiso-C17) + Glycerol 3-phosphate => CMP + H+ + Phosphatidylglycerophosphate (14-methyl-hexadecanoyl, anteiso-C17)  (cytosol)
   Genes: B801_RS0102785 or WP_002114808.1

95. anteisoheptadecanoyl-Phosphatidylglycerophosphate phosphohydrolase, EC 3.1.3.27
   H2O + Phosphatidylglycerophosphate (14-methyl-hexadecanoyl, anteiso-C17) => Phosphatidylglycerol (14-methyl-hexadecanoyl, anteiso-C17) + phosphate  (cytosol)
   Genes: WP_017398990.1 or B801_RS0105405

96. anteisoheptadecanoyl-CDPdiacylglycerol-serine O-phosphatidyltransferase, EC 2.7.8.8
   CDP-1,2-dianteisoheptadecanoylglycerol (14-methyl-hexadecanoyl, anteiso-C17) + L-serine => CMP + H+ + Phosphatidylserine (14-methyl-hexadecanoyl, anteiso-C17)  (cytosol)
   Genes: WP_002119541.1 or B801_RS0117855

97. anteisoheptadecanoyl-phosphatidylserine decarboxylase, EC 4.1.1.65
   H+ + Phosphatidylserine (14-methyl-hexadecanoyl, anteiso-C17) => CO2 + Phosphatidylethanolamine (14-methyl-hexadecanoyl, anteiso-C17)  (cytosol)
   Genes: B801_RS0105470 or WP_017398996.1

98. isotetradecanoyl-glycerol-3-phosphate O-acyltransferase, EC 2.3.1.15
   Glycerol 3-phosphate + H+ + fa1coa,Iso-C14:0 CoA Isotetradecanoyl-CoA => 1-isotetradecanoyl-sn-glycerol 3-phosphate (12-methyl-tridecanoyl, iso-C14) + CoA  (cytosol)
   Genes: B801_RS0118235

99. isotetradecanoyl-1-acylglycerol-3-phosphate O-acyltransferase, EC 2.3.1.51
   1-isotetradecanoyl-sn-glycerol 3-phosphate (12-methyl-tridecanoyl, iso-C14) + fa1coa,Iso-C14:0 CoA Isotetradecanoyl-CoA => CoA + H+ + 1,2-diisotetradecanoyl-sn-glycerol 3-phosphate (12-methyl-tridecanoyl, iso-C14)  (cytosol)
   Genes: B801_RS0115830 or B801_RS0102570

100. isotetradecanoyl-phosphatidate cytidylyltransferase, EC 2.7.7.41
   CTP + H+ + 1,2-diisotetradecanoyl-sn-glycerol 3-phosphate (12-methyl-tridecanoyl, iso-C14) => CDP-1,2-diisotetradecanoylglycerol (12-methyl-tridecanoyl, iso-C14) + Diphosphate  (cytosol)
   Genes: B801_RS0105105 or WP_017385994.1

101. isotetradecanoyl-CDPdiacylglycerolsn-glycerol-3-phosphate 3-phosphatidyltransferase, EC 2.7.8.5
   CDP-1,2-diisotetradecanoylglycerol (12-methyl-tridecanoyl, iso-C14) + Glycerol 3-phosphate => CMP + H+ + Phosphatidylglycerophosphate (12-methyltridecanoyl, iso-C14)  (cytosol)
   Genes: B801_RS0102785 or WP_002114808.1

Subsystem: Glycerophospholipid metabolism